Cardiolipin Biosynthesis CL(16:1(9Z)/18:1(11Z)/20:4(5Z,8Z,11Z,14Z)/20:4(5Z,8Z,11Z,14Z)) (SMP0084202, PW085220)

Organism: Caenorhabditis elegans
Category: Metabolic

Description
Cardiolipin (CL) is an important component of the inner mitochondrial membrane where it constitutes about 20% of the total lipid composition. It is essential for the optimal function of numerous enzymes that are involved in mitochondrial energy metabolism (Wikipedia). Cardiolipin biosynthesis occurs mainly in the mitochondria, but there also exists an alternative synthesis route for CDP-diacylglycerol that takes place in the endoplasmic reticulum. This second route may supplement this pathway. All membrane-localized enzymes are coloured dark green in the image. First, dihydroxyacetone phosphate (or glycerone phosphate) from glycolysis is used by the cytosolic enzyme glycerol-3-phosphate dehydrogenase [NAD(+)] to synthesize sn-glycerol 3-phosphate. Second, the mitochondrial outer membrane enzyme glycerol-3-phosphate acyltransferase esterifies an acyl-group to the sn-1 position of sn-glycerol 3-phosphate to form 1-acyl-sn-glycerol 3-phosphate (lysophosphatidic acid or LPA). Third, the enzyme 1-acyl-sn-glycerol-3-phosphate acyltransferase converts LPA into phosphatidic acid (PA or 1,2-diacyl-sn-glycerol 3-phosphate) by esterifying an acyl-group to the sn-2 position of the glycerol backbone. PA is then transferred to the inner mitochondrial membrane to continue cardiolipin synthesis. Fourth, magnesium-dependent phosphatidate cytidylyltransferase catalyzes the conversion of PA into CDP-diacylglycerol. Fifth, CDP-diacylglycerol--glycerol-3-phosphate 3-phosphatidyltransferase synthesizes phosphatidylglycerophosphate (PGP). Sixth, phosphatidylglycerophosphatase and protein-tyrosine phosphatase dephosphorylates PGP to form phosphatidylglycerol (PG). Last, cardiolipin synthase catalyzes the synthesis of cardiolipin by transferring a phosphatidyl group from a second CDP-diacylglycerol to PG.

Proteins
Probable glycerol-3-phosphate dehydrogenase 2 (gpdh-2, P34517); Probable cardiolipin synthase (CMP-forming) (crls-1, O01916); Uncharacterized protein (F13D11.3, Q19388); CDP-diacylglycerol--glycerol-3-phosphate 3-phosphatidyltransferase (pgs-1, Q9BL79); Phosphatidate cytidylyltransferase (cdgs-1, P53439); Putative 1-acyl-sn-glycerol-3-phosphate acyltransferase acl-1 (acl-1, Q93841); Probable glycerol-3-phosphate acyltransferase, mitochondrial (acl-6, Q22949)

Metabolites
CDP-DG(16:1(9Z)/18:1(11Z)); CDP-DG(20:4(5Z,8Z,11Z,14Z)/20:4(5Z,8Z,11Z,14Z)); CL(16:1(9Z)/18:1(11Z)/20:4(5Z,8Z,11Z,14Z)/20:4(5Z,8Z,11Z,14Z)); Coenzyme A; Cytidine monophosphate; Cytidine triphosphate; Dihydroxyacetone phosphate; Glycerol 3-phosphate; Hydrogen Ion; LPA(16:1(9Z)/0:0); NAD; NADH; PA(16:1(9Z)/18:1(11Z)); PG(16:1(9Z)/18:1(11Z)); PGP(16:1(9Z)/18:1(11Z)); Palmitoleyl-CoA; Phosphate; Pyrophosphate; Water; cis-Vaccenoyl-CoA

Reactions and transport
1. NADH + Dihydroxyacetone phosphate + Hydrogen Ion => NAD + Glycerol 3-phosphate; catalysed by Glycerol-3-phosphate dehydrogenase [NAD(+)], cytoplasmic (gpdh-2)
2. Palmitoleyl-CoA + Glycerol 3-phosphate => Coenzyme A + LPA(16:1(9Z)/0:0); catalysed by Probable glycerol-3-phosphate acyltransferase, mitochondrial (acl-6)
3. LPA(16:1(9Z)/0:0) + cis-Vaccenoyl-CoA => Coenzyme A + PA(16:1(9Z)/18:1(11Z)); catalysed by Putative 1-acyl-sn-glycerol-3-phosphate acyltransferase acl-1 (acl-1)
4. Transport: PA(16:1(9Z)/18:1(11Z)) [Mitochondrial Outer Membrane] => PA(16:1(9Z)/18:1(11Z)) [Mitochondrial Inner Membrane]
5. PA(16:1(9Z)/18:1(11Z)) + Cytidine triphosphate => CDP-DG(16:1(9Z)/18:1(11Z)) + Pyrophosphate; catalysed by Phosphatidate cytidylyltransferase (cdgs-1); EC 2.7.7.41
6. CDP-DG(16:1(9Z)/18:1(11Z)) + Glycerol 3-phosphate => Cytidine monophosphate + PGP(16:1(9Z)/18:1(11Z)); catalysed by CDP-diacylglycerol--glycerol-3-phosphate 3-phosphatidyltransferase (pgs-1); EC 2.7.8.5
7. Water + PGP(16:1(9Z)/18:1(11Z)) => PG(16:1(9Z)/18:1(11Z)) + Phosphate; catalysed by Uncharacterized protein (F13D11.3)
8. PG(16:1(9Z)/18:1(11Z)) + CDP-DG(20:4(5Z,8Z,11Z,14Z)/20:4(5Z,8Z,11Z,14Z)) => Cytidine monophosphate + CL(16:1(9Z)/18:1(11Z)/20:4(5Z,8Z,11Z,14Z)/20:4(5Z,8Z,11Z,14Z)); catalysed by Probable cardiolipin synthase (CMP-forming) (crls-1)

Linked pathways
Glycolysis via Dihydroxyacetone phosphate